Pathway: Pentose phosphate pathway - Acinetobacter sp. LUNF3
KEGG pathway acif00030
Organism: Acinetobacter sp. LUNF3 (Prokaryotes > Bacteria > other Gammaproteobacteria > Acinetobacter)
The steps and any description are KEGG's general ones. This genome's genes are matched to them by orthology.
Only part of this genome's gene assignments is listed here.
Class: Metabolism > Carbohydrate metabolism

The pentose phosphate pathway is a process of glucose turnover that produces NADPH as reducing equivalents and pentoses as essential parts of nucleotides. There are two different phases in the pathway. One is irreversible oxidative phase in which glucose-6P is converted to ribulose-5P by oxidative decarboxylation, and NADPH is generated. The other is reversible non-oxidative phase in which phosphorylated sugars are interconverted to generate xylulose-5P, ribulose-5P, and ribose-5P. Phosphoribosyl pyrophosphate (PRPP) formed from ribose-5P is an activated compound used in the biosynthesis of histidine and purine/pyrimidine nucleotides. This pathway map also shows the Entner-Doudoroff pathway where 6-P-gluconate is dehydrated and then cleaved into pyruvate and glyceraldehyde-3P.

Pentose phosphate pathway, non-oxidative phase, fructose-6P => ribose-5P (module M00007, complete in this genome)
1) D-Fructose 6-phosphate + D-Glyceraldehyde 3-phosphate <=> D-Erythrose 4-phosphate + D-Xylulose 5-phosphate (R01067, EC 2.2.1.1). Catalysed by transketolase: tkt (MN200_07100).
2) D-Erythrose 4-phosphate + D-Fructose 6-phosphate <=> Sedoheptulose 7-phosphate + D-Glyceraldehyde 3-phosphate. Sedoheptulose 7-phosphate + D-Glyceraldehyde 3-phosphate <=> D-Erythrose 4-phosphate + D-Fructose 6-phosphate (R08575, EC 2.2.1.2). Catalysed by transaldolase: tal (MN200_07500).
3) Sedoheptulose 7-phosphate + D-Glyceraldehyde 3-phosphate <=> D-Ribose 5-phosphate + D-Xylulose 5-phosphate (R01641, EC 2.2.1.1). Catalysed by transketolase: tkt.
4) D-Xylulose 5-phosphate <=> D-Ribulose 5-phosphate. D-Ribulose 5-phosphate <=> D-Xylulose 5-phosphate (R01529, EC 5.1.3.1). Catalysed by ribulose-phosphate 3-epimerase: rpe (MN200_03455).
5) D-Ribulose 5-phosphate <=> D-Ribose 5-phosphate. D-Ribose 5-phosphate <=> D-Ribulose 5-phosphate (R01056, EC 5.3.1.6). Catalysed by ribose 5-phosphate isomerase A: rpiA (MN200_09460).

Pentose phosphate pathway (Pentose phosphate cycle) (module M00004, partly present)
1) beta-D-Glucose 6-phosphate => D-Glucono-1,5-lactone 6-phosphate. Reaction R02736 or R10907.
2) D-Glucono-1,5-lactone 6-phosphate => 6-Phospho-D-gluconate. Reaction R02035.
3) 6-Phospho-D-gluconate => D-Ribulose 5-phosphate. Reaction R01528 or R10221.
4) D-Ribulose 5-phosphate <=> D-Xylulose 5-phosphate. Reaction R01529 (rpe), as in step 4 of module M00007.
5) From the product of step 3: D-Ribulose 5-phosphate <=> D-Ribose 5-phosphate. Reaction R01056 (rpiA), as in step 5 of module M00007.
6) D-Ribose 5-phosphate + D-Xylulose 5-phosphate <=> Sedoheptulose 7-phosphate + D-Glyceraldehyde 3-phosphate. Reaction R01641 (tkt), as in step 3 of module M00007.
7) Sedoheptulose 7-phosphate + D-Glyceraldehyde 3-phosphate <=> D-Erythrose 4-phosphate + D-Fructose 6-phosphate. Reaction R08575 (tal), as in step 2 of module M00007.
8) D-Erythrose 4-phosphate + D-Xylulose 5-phosphate <=> D-Fructose 6-phosphate + D-Glyceraldehyde 3-phosphate. Reaction R01067 (tkt), as in step 1 of module M00007.
9) D-Fructose 6-phosphate <=> alpha-D-Glucose 6-phosphate. alpha-D-Glucose 6-phosphate <=> D-Fructose 6-phosphate (R13199, EC 5.3.1.9). Catalysed by glucose-6-phosphate isomerase: pgi (MN200_00460).
10) alpha-D-Glucose 6-phosphate <=> beta-D-Glucose 6-phosphate (R02739, EC 5.3.1.9). Catalysed by glucose-6-phosphate isomerase: pgi.

Further reactions
* D-Fructose 1,6-bisphosphate <=> D-Glyceraldehyde 3-phosphate. D-Fructose 1,6-bisphosphate <=> Glycerone phosphate + D-Glyceraldehyde 3-phosphate (R01068, EC 4.1.2.13). Catalysed by fructose-bisphosphate aldolase, class II: fba (MN200_07625).
* D-Ribose 5-phosphate <=> 5-Phospho-alpha-D-ribose 1-diphosphate. ATP + D-Ribose 5-phosphate <=> AMP + 5-Phospho-alpha-D-ribose 1-diphosphate (R01049, EC 2.7.6.1). Catalysed by ribose-phosphate pyrophosphokinase: MN200_12090.
* alpha-D-Glucose 6-phosphate <=> beta-D-Fructose 6-phosphate (R02740, EC 5.3.1.9). Catalysed by glucose-6-phosphate isomerase: pgi.

Modules complete in this genome
* PRPP biosynthesis, ribose-5P => PRPP (M00005)
* Pentose phosphate pathway, non-oxidative phase, fructose-6P => ribose-5P (M00007)
